A KEGG organism pathway
Organism: Geobacter sp. FeAm09 (Prokaryotes > Bacteria > Thermodesulfobacteriota > Geobacter)
Genes are placed on KEGG's reference pathway by orthology. The organism may not use every step.

Genes
- mfd (FO488_03780): transcription-repair coupling factor [K03723; EC 5.6.2.4]
- uvrA (FO488_02365): excinuclease ABC subunit UvrA [K03701]
- uvrB (FO488_16695): excinuclease ABC subunit UvrB [K03702]
- uvrC (FO488_01410): excinuclease ABC subunit UvrC [K03703]
- ligA (FO488_15195): NAD-dependent DNA ligase LigA [K01972; EC 6.5.1.2]
- FO488_10485: ATP-dependent DNA helicase [K10844; EC 5.6.2.3]

Name of this pathway: Nucleotide excision repair - Geobacter sp. FeAm09
KEGG pathway gef03420
Class: Genetic Information Processing > Replication and repair

Nucleotide excision repair (NER) is a mechanism to recognize and repair bulky DNA damage caused by compounds, environmental carcinogens, and exposure to UV-light. In humans hereditary defects in the NER pathway are linked to at least three diseases: xeroderma pigmentosum (XP), Cockayne syndrome (CS), and trichothiodystrophy (TTD). The repair of damaged DNA involves at least 30 polypeptides within two different sub-pathways of NER known as transcription-coupled repair (TCR-NER) and global genome repair (GGR-NER). TCR refers to the expedited repair of lesions located in the actively transcribed strand of genes by RNA polymerase II (RNAP II). In GGR-NER the first step of damage recognition involves XPC-hHR23B complex together with XPE complex (in prokaryotes, uvrAB complex). The following steps of GGR-NER and TCR-NER are similar.
